Biosynthesis of secondary metabolites - Sphingopyxis sp. PAMC25046 (part 1 of 3)
KEGG pathway sphx01110
Organism: Sphingopyxis sp. PAMC25046 (Prokaryotes > Bacteria > Alphaproteobacteria > Sphingopyxis)
Genes are placed on KEGG's reference pathway by orthology. The organism may not use every step.
Only part of this genome's gene assignments is listed here.
Class: Pathway map

Valine/isoleucine biosynthesis, pyruvate => valine / 2-oxobutanoate => isoleucine (module M00019, complete in this genome):
1) Pyruvate <=> (S)-2-Acetolactate. (S)-2-Acetolactate + CO2 <=> 2 Pyruvate (R00226, EC 2.2.1.6). Catalysed by acetolactate synthase I/II/III large subunit: ilvB (E5675_07465), E5675_14105; acetolactate synthase I/III small subunit: ilvN (E5675_07460).
2) (S)-2-Acetolactate <=> 3-Hydroxy-3-methyl-2-oxobutanoic acid (R05071, EC 1.1.1.86). Catalysed by ketol-acid reductoisomerase: ilvC (E5675_07455).
3) 3-Hydroxy-3-methyl-2-oxobutanoic acid <=> (R)-2,3-Dihydroxy-3-methylbutanoate. (R)-2,3-Dihydroxy-3-methylbutanoate + NADP+ <=> 3-Hydroxy-3-methyl-2-oxobutanoic acid + NADPH + H+ (R04440, EC 1.1.1.86). Catalysed by ketol-acid reductoisomerase: ilvC.
- Alternative to steps 2-3: (S)-2-Acetolactate => (R)-2,3-Dihydroxy-3-methylbutanoate. (R)-2,3-Dihydroxy-3-methylbutanoate + NADP+ <=> (S)-2-Acetolactate + NADPH + H+ (R04439, EC 1.1.1.86). Catalysed by ketol-acid reductoisomerase: ilvC.
4) (R)-2,3-Dihydroxy-3-methylbutanoate <=> 3-Methyl-2-oxobutanoic acid. (R)-2,3-Dihydroxy-3-methylbutanoate <=> 3-Methyl-2-oxobutanoic acid + H2O (R04441, EC 4.2.1.9). Catalysed by dihydroxy-acid dehydratase: ilvD (E5675_11190).
5) 3-Methyl-2-oxobutanoic acid <=> L-Valine. L-Valine + 2-Oxoglutarate <=> 3-Methyl-2-oxobutanoic acid + L-Glutamate (R01214, EC 2.6.1.42). Catalysed by branched-chain amino acid aminotransferase: E5675_16825.
6) New starting compound: 2-Oxobutanoate <=> (S)-2-Aceto-2-hydroxybutanoate. Pyruvate + 2-Oxobutanoate <=> (S)-2-Aceto-2-hydroxybutanoate + CO2 (R08648, EC 2.2.1.6). Catalysed by acetolactate synthase I/II/III large subunit: ilvB, E5675_14105; acetolactate synthase I/III small subunit: ilvN.
7) (S)-2-Aceto-2-hydroxybutanoate <=> (R)-3-Hydroxy-3-methyl-2-oxopentanoate (R05069, EC 1.1.1.86). Catalysed by ketol-acid reductoisomerase: ilvC.
8) (R)-3-Hydroxy-3-methyl-2-oxopentanoate <=> (R)-2,3-Dihydroxy-3-methylpentanoate. (R)-2,3-Dihydroxy-3-methylpentanoate + NADP+ <=> (R)-3-Hydroxy-3-methyl-2-oxopentanoate + NADPH + H+ (R05068, EC 1.1.1.86). Catalysed by ketol-acid reductoisomerase: ilvC.
9) (R)-2,3-Dihydroxy-3-methylpentanoate <=> (S)-3-Methyl-2-oxopentanoic acid. (R)-2,3-Dihydroxy-3-methylpentanoate <=> (S)-3-Methyl-2-oxopentanoic acid + H2O (R05070, EC 4.2.1.9). Catalysed by dihydroxy-acid dehydratase: ilvD.
10) (S)-3-Methyl-2-oxopentanoic acid <=> L-Isoleucine. L-Isoleucine + 2-Oxoglutarate <=> (S)-3-Methyl-2-oxopentanoic acid + L-Glutamate (R02199, EC 2.6.1.42). Catalysed by branched-chain amino acid aminotransferase: E5675_16825.

Histidine biosynthesis, PRPP => histidine (module M00026, complete in this genome):
1) 5-Phospho-alpha-D-ribose 1-diphosphate <=> 1-(5-Phospho-D-ribosyl)-ATP. 1-(5-Phospho-D-ribosyl)-ATP + Diphosphate <=> ATP + 5-Phospho-alpha-D-ribose 1-diphosphate (R01071, EC 2.4.2.17). Catalysed by ATP phosphoribosyltransferase: E5675_13585; ATP phosphoribosyltransferase regulatory subunit: E5675_14470.
2) 1-(5-Phospho-D-ribosyl)-ATP <=> Phosphoribosyl-AMP. 1-(5-Phospho-D-ribosyl)-ATP + H2O <=> Phosphoribosyl-AMP + Diphosphate (R04035, EC 3.6.1.31). Catalysed by phosphoribosyl-ATP pyrophosphohydrolase: E5675_01085.
3) Phosphoribosyl-AMP <=> 5-(5-Phospho-D-ribosylaminoformimino)-1-(5-phosphoribosyl)-imidazole-4-carboxamide. Phosphoribosyl-AMP + H2O <=> 5-(5-Phospho-D-ribosylaminoformimino)-1-(5-phosphoribosyl)-imidazole-4-carboxamide (R04037, EC 3.5.4.19). Catalysed by phosphoribosyl-AMP cyclohydrolase: hisI (E5675_10285).
4) 5-(5-Phospho-D-ribosylaminoformimino)-1-(5-phosphoribosyl)-imidazole-4-carboxamide <=> N-(5'-Phospho-D-1'-ribulosylformimino)-5-amino-1-(5''-phospho-D-ribosyl)-4-imidazolecarboxamide (R04640, EC 5.3.1.16). Catalysed by phosphoribosylformimino-5-aminoimidazole carboxamide ribotide isomerase: hisA (E5675_18600).
5) N-(5'-Phospho-D-1'-ribulosylformimino)-5-amino-1-(5''-phospho-D-ribosyl)-4-imidazolecarboxamide <=> D-erythro-1-(Imidazol-4-yl)glycerol 3-phosphate. N-(5'-Phospho-D-1'-ribulosylformimino)-5-amino-1-(5''-phospho-D-ribosyl)-4-imidazolecarboxamide + L-Glutamine <=> D-erythro-1-(Imidazol-4-yl)glycerol 3-phosphate + 1-(5'-Phosphoribosyl)-5-amino-4-imidazolecarboxamide + L-Glutamate (R04558, EC 4.3.2.10). Catalysed by imidazole glycerol-phosphate synthase subunit HisF: hisF (E5675_18595); imidazole glycerol-phosphate synthase subunit HisH: hisH (E5675_18605).
6) D-erythro-1-(Imidazol-4-yl)glycerol 3-phosphate <=> 3-(Imidazol-4-yl)-2-oxopropyl phosphate. D-erythro-1-(Imidazol-4-yl)glycerol 3-phosphate <=> 3-(Imidazol-4-yl)-2-oxopropyl phosphate + H2O (R03457, EC 4.2.1.19). Catalysed by imidazoleglycerol-phosphate dehydratase: hisB (E5675_18610).
7) 3-(Imidazol-4-yl)-2-oxopropyl phosphate <=> L-Histidinol phosphate. L-Histidinol phosphate + 2-Oxoglutarate <=> 3-(Imidazol-4-yl)-2-oxopropyl phosphate + L-Glutamate (R03243, EC 2.6.1.9). Catalysed by histidinol-phosphate aminotransferase: E5675_21210.
8) L-Histidinol phosphate <=> L-Histidinol. L-Histidinol phosphate + H2O <=> L-Histidinol + Orthophosphate (R03013, EC 3.1.3.15). Catalysed by histidinol-phosphatase: hisN (E5675_19705).
9) L-Histidinol <=> L-Histidinal. L-Histidinol + NAD+ <=> L-Histidinal + NADH + H+ (R03012, EC 1.1.1.23). Catalysed by histidinol dehydrogenase: hisD (E5675_13580).
10) L-Histidinal <=> L-Histidine. L-Histidinal + H2O + NAD+ <=> L-Histidine + NADH + H+ (R01163, EC 1.1.1.23). Catalysed by histidinol dehydrogenase: hisD.

Shikimate pathway, phosphoenolpyruvate + erythrose-4P => chorismate (module M00022, complete in this genome):
1) Phosphoenolpyruvate + D-Erythrose 4-phosphate <=> 2-Dehydro-3-deoxy-D-arabino-heptonate 7-phosphate. Phosphoenolpyruvate + D-Erythrose 4-phosphate + H2O <=> 2-Dehydro-3-deoxy-D-arabino-heptonate 7-phosphate + Orthophosphate (R01826, EC 2.5.1.54). Catalysed by 3-deoxy-7-phosphoheptulonate synthase: E5675_17230.
2) 2-Dehydro-3-deoxy-D-arabino-heptonate 7-phosphate <=> 3-Dehydroquinate. 2-Dehydro-3-deoxy-D-arabino-heptonate 7-phosphate <=> 3-Dehydroquinate + Orthophosphate (R03083, EC 4.2.3.4). Catalysed by 3-dehydroquinate synthase: E5675_04345.
3) 3-Dehydroquinate <=> 3-Dehydroshikimate. 3-Dehydroquinate <=> 3-Dehydroshikimate + H2O (R03084, EC 4.2.1.10). Catalysed by 3-dehydroquinate dehydratase II: E5675_19275.
4) 3-Dehydroshikimate <=> Shikimate. Shikimate + NADP+ <=> 3-Dehydroshikimate + NADPH + H+ (R02413, EC 1.1.1.25). Catalysed by shikimate dehydrogenase: aroE (E5675_20900).
5) Shikimate <=> Shikimate 3-phosphate. ATP + Shikimate <=> ADP + Shikimate 3-phosphate (R02412, EC 2.7.1.71). Catalysed by shikimate kinase: E5675_04350.
6) Shikimate 3-phosphate <=> 5-O-(1-Carboxyvinyl)-3-phosphoshikimate. Phosphoenolpyruvate + Shikimate 3-phosphate <=> Orthophosphate + 5-O-(1-Carboxyvinyl)-3-phosphoshikimate (R03460, EC 2.5.1.19). Catalysed by 3-phosphoshikimate 1-carboxyvinyltransferase: aroA (E5675_08555).
7) 5-O-(1-Carboxyvinyl)-3-phosphoshikimate <=> Chorismate. 5-O-(1-Carboxyvinyl)-3-phosphoshikimate <=> Chorismate + Orthophosphate (R01714, EC 4.2.3.5). Catalysed by chorismate synthase: aroC (E5675_14000).

Tryptophan biosynthesis, chorismate => tryptophan (module M00023, complete in this genome):
1) Chorismate <=> Anthranilate. Chorismate + Ammonia <=> Anthranilate + Pyruvate + H2O (R00985, EC 4.1.3.27). Catalysed by anthranilate synthase component I: trpE (E5675_11290); anthranilate synthase component II: E5675_12520. Alternatively: Chorismate + L-Glutamine <=> Anthranilate + Pyruvate + L-Glutamate (R00986, EC 4.1.3.27). Catalysed by anthranilate synthase component I: trpE; anthranilate synthase component II: E5675_12520.
2) Anthranilate <=> N-(5-Phospho-D-ribosyl)anthranilate. N-(5-Phospho-D-ribosyl)anthranilate + Diphosphate <=> Anthranilate + 5-Phospho-alpha-D-ribose 1-diphosphate (R01073, EC 2.4.2.18). Catalysed by anthranilate phosphoribosyltransferase: trpD (E5675_12525).
3) N-(5-Phospho-D-ribosyl)anthranilate <=> 1-(2-Carboxyphenylamino)-1-deoxy-D-ribulose 5-phosphate (R03509, EC 5.3.1.24). Catalysed by phosphoribosylanthranilate isomerase: E5675_11680.
4) 1-(2-Carboxyphenylamino)-1-deoxy-D-ribulose 5-phosphate <=> Indoleglycerol phosphate. 1-(2-Carboxyphenylamino)-1-deoxy-D-ribulose 5-phosphate <=> Indoleglycerol phosphate + CO2 + H2O (R03508, EC 4.1.1.48). Catalysed by indole-3-glycerol phosphate synthase: trpC (E5675_12530).
5) Indoleglycerol phosphate <=> L-Tryptophan. L-Serine + Indoleglycerol phosphate <=> L-Tryptophan + D-Glyceraldehyde 3-phosphate + H2O (R02722, EC 4.2.1.20). Catalysed by tryptophan synthase alpha chain: E5675_11690; tryptophan synthase beta chain: trpB (E5675_00090), trpB (E5675_11685).

Glyoxylate cycle (module M00012, complete in this genome):
1) Acetyl-CoA + Oxaloacetate <=> Citrate. Citrate + CoA <=> Acetyl-CoA + H2O + Oxaloacetate (R00351, EC 2.3.3.1). Catalysed by citrate synthase: E5675_12560.
2) Citrate <=> cis-Aconitate. Citrate <=> cis-Aconitate + H2O (R01325, EC 4.2.1.3). Catalysed by aconitate hydratase A / 2-methylisocitrate dehydratase: acnA (E5675_18290).
3) cis-Aconitate <=> Isocitrate. Isocitrate <=> cis-Aconitate + H2O (R01900, EC 4.2.1.3). Catalysed by aconitate hydratase A / 2-methylisocitrate dehydratase: acnA.
4) Isocitrate <=> Glyoxylate. Isocitrate <=> Succinate + Glyoxylate (R00479, EC 4.1.3.1). Catalysed by isocitrate/methylisocitrate lyase: E5675_12650.
5) Acetyl-CoA + Glyoxylate <=> (S)-Malate. (S)-Malate + CoA <=> Acetyl-CoA + H2O + Glyoxylate (R00472, EC 2.3.3.9). Catalysed by malate synthase: E5675_06340.
6) (S)-Malate <=> Oxaloacetate. (S)-Malate + NAD+ <=> Oxaloacetate + NADH + H+ (R00342, EC 1.1.1.37). Catalysed by malate dehydrogenase: mdh (E5675_17350).

Threonine biosynthesis, aspartate => homoserine => threonine (module M00018, complete in this genome):
1) L-Aspartate <=> 4-Phospho-L-aspartate. ATP + L-Aspartate <=> ADP + 4-Phospho-L-aspartate (R00480, EC 2.7.2.4). Catalysed by aspartate kinase: E5675_00340, E5675_05295.
2) 4-Phospho-L-aspartate <=> L-Aspartate 4-semialdehyde. L-Aspartate 4-semialdehyde + Orthophosphate + NADP+ <=> 4-Phospho-L-aspartate + NADPH + H+ (R02291, EC 1.2.1.11). Catalysed by aspartate-semialdehyde dehydrogenase: E5675_02805.
3) L-Aspartate 4-semialdehyde <=> L-Homoserine. L-Homoserine + NAD+ <=> L-Aspartate 4-semialdehyde + NADH + H+ (R01773, EC 1.1.1.3). Catalysed by homoserine dehydrogenase: E5675_19655. Alternatively: L-Homoserine + NADP+ <=> L-Aspartate 4-semialdehyde + NADPH + H+ (R01775, EC 1.1.1.3). Catalysed by homoserine dehydrogenase: E5675_19655.
4) L-Homoserine <=> O-Phospho-L-homoserine. ATP + L-Homoserine <=> ADP + O-Phospho-L-homoserine (R01771, EC 2.7.1.39). Catalysed by homoserine kinase type II: thrB (E5675_11480).
5) O-Phospho-L-homoserine <=> L-Threonine. O-Phospho-L-homoserine + H2O <=> L-Threonine + Orthophosphate (R01466, EC 4.2.3.1). Catalysed by threonine synthase: E5675_08065.

Lycopene biosynthesis, geranylgeranyl-PP => lycopene (module M00097, complete in this genome):
1) Geranylgeranyl diphosphate <=> Prephytoene diphosphate. 2 Geranylgeranyl diphosphate <=> Diphosphate + Prephytoene diphosphate (R02065, EC 2.5.1.32). Catalysed by 15-cis-phytoene synthase: E5675_12865, E5675_18410.
2) Prephytoene diphosphate <=> 15-cis-Phytoene. Prephytoene diphosphate <=> Diphosphate + 15-cis-Phytoene (R04218, EC 2.5.1.32). Catalysed by 15-cis-phytoene synthase: E5675_12865, E5675_18410.
3) 15-cis-Phytoene <=> 15,9'-dicis-Phytofluene. Reaction R09653.
4) 15,9'-dicis-Phytofluene <=> 9,15,9'-tricis-zeta-Carotene. Reaction R09654.
5) 9,15,9'-tricis-zeta-Carotene <=> 9,9'-dicis-zeta-Carotene. Reaction R09655.
6) 9,9'-dicis-zeta-Carotene <=> 7,9,9'-tricis-Neurosporene. Reaction R09656.
7) 7,9,9'-tricis-Neurosporene <=> 7,9,7',9'-tetracis-Lycopene. Reaction R09658.
8) 7,9,7',9'-tetracis-Lycopene <=> Lycopene. Reaction R07512.
9) From the product of step 2: 15-cis-Phytoene <=> all-trans-Phytofluene. 15-cis-Phytoene + Acceptor <=> all-trans-Phytofluene + Reduced acceptor (R09692, EC 1.3.99.28, 1.3.99.29, 1.3.99.31). Catalysed by phytoene desaturase: E5675_00150, E5675_18400.
10) all-trans-Phytofluene <=> all-trans-zeta-Carotene. all-trans-Phytofluene + Acceptor <=> all-trans-zeta-Carotene + Reduced acceptor (R04787, EC 1.3.99.28, 1.3.99.29, 1.3.99.31). Catalysed by phytoene desaturase: E5675_00150, E5675_18400.
11) all-trans-zeta-Carotene <=> all-trans-Neurosporene. all-trans-zeta-Carotene + Reduced acceptor + Oxygen <=> all-trans-Neurosporene + 2 H2O + Acceptor (R04798, EC 1.3.99.26, 1.3.99.28, 1.3.99.31). Catalysed by phytoene desaturase: E5675_00150, E5675_18400.
12) all-trans-Neurosporene <=> Lycopene. all-trans-Neurosporene + Reduced acceptor + Oxygen <=> Lycopene + Acceptor + 2 H2O (R04800, EC 1.3.99.26, 1.3.99.31). Catalysed by phytoene desaturase: E5675_00150, E5675_18400.

Leucine biosynthesis, 2-oxoisovalerate => 2-oxoisocaproate (module M00432, complete in this genome):
1) 3-Methyl-2-oxobutanoic acid + Acetyl-CoA <=> alpha-Isopropylmalate. alpha-Isopropylmalate + CoA <=> Acetyl-CoA + 3-Methyl-2-oxobutanoic acid + H2O (R01213, EC 2.3.3.13). Catalysed by 2-isopropylmalate synthase: leuA (E5675_07400).
2) alpha-Isopropylmalate <=> (2R,3S)-3-Isopropylmalate. alpha-Isopropylmalate <=> 2-Isopropylmaleate + H2O (R03968, EC 4.2.1.33). Catalysed by 3-isopropylmalate/(R)-2-methylmalate dehydratase large subunit: leuC (E5675_02485), leuC (E5675_13415); 3-isopropylmalate/(R)-2-methylmalate dehydratase small subunit: leuD (E5675_02480), leuD (E5675_13410). Then: (2R,3S)-3-Isopropylmalate <=> 2-Isopropylmaleate + H2O (R04001, EC 4.2.1.33). Catalysed by 3-isopropylmalate/(R)-2-methylmalate dehydratase large subunit: leuC; 3-isopropylmalate/(R)-2-methylmalate dehydratase small subunit: leuD.
3) (2R,3S)-3-Isopropylmalate => 4-Methyl-2-oxopentanoate. (2R,3S)-3-Isopropylmalate + NAD+ <=> (2S)-2-Isopropyl-3-oxosuccinate + NADH + H+ (R04426, EC 1.1.1.85). Catalysed by 3-isopropylmalate dehydrogenase: leuB (E5675_10415). Then: 4-Methyl-2-oxopentanoate + CO2 <=> (2S)-2-Isopropyl-3-oxosuccinate (R01652). Non-enzymatic.

Zeaxanthin biosynthesis, lycopene => beta-carotene => zeaxanthin (module M01045, complete in this genome):
1) Lycopene <=> gamma-Carotene (R05341, EC 5.5.1.19). Catalysed by lycopene beta-cyclase: crtY (E5675_18395).
2) gamma-Carotene <=> beta-Carotene (R03824, EC 5.5.1.19). Catalysed by lycopene beta-cyclase: crtY.
3) beta-Carotene <=> beta-Cryptoxanthin. beta-Carotene + 2 Reduced ferredoxin + H+ + Oxygen <=> beta-Cryptoxanthin + 2 Oxidized ferredoxin + H2O (R07558, EC 1.14.15.24). Catalysed by beta-carotene 3-hydroxylase: E5675_02490.
4) beta-Cryptoxanthin <=> Zeaxanthin. beta-Cryptoxanthin + 2 Reduced ferredoxin + H+ + Oxygen <=> Zeaxanthin + 2 Oxidized ferredoxin + H2O (R07559, EC 1.14.15.24). Catalysed by beta-carotene 3-hydroxylase: E5675_02490.

Cysteine biosynthesis, serine => cysteine (module M00021, complete in this genome):
1) L-Serine <=> O-Acetyl-L-serine. L-Serine + Acetyl-CoA <=> O-Acetyl-L-serine + CoA (R00586, EC 2.3.1.30). Catalysed by serine O-acetyltransferase: E5675_05020, cysE (E5675_12860).
2) O-Acetyl-L-serine + Hydrogen sulfide <=> L-Cysteine. O-Acetyl-L-serine + Hydrogen sulfide <=> L-Cysteine + Acetate (R00897, EC 2.5.1.47). Catalysed by cysteine synthase: E5675_06515, cysK (E5675_11830).

Riboflavin biosynthesis, plants and bacteria, GTP => riboflavin/FMN/FAD (module M00125, partly present):
1) GTP <=> 2,5-Diamino-6-(5-phospho-D-ribosylamino)pyrimidin-4(3H)-one. GTP + 4 H2O <=> Formate + 2,5-Diamino-6-(5-phospho-D-ribosylamino)pyrimidin-4(3H)-one + 2 Orthophosphate (R00425, EC 3.5.4.25). Catalysed by GTP cyclohydrolase II: ribA (E5675_01340); 3,4-dihydroxy 2-butanone 4-phosphate synthase / GTP cyclohydrolase II: ribB (E5675_20525).
2) 2,5-Diamino-6-(5-phospho-D-ribosylamino)pyrimidin-4(3H)-one <=> 5-Amino-6-(5'-phosphoribosylamino)uracil. 2,5-Diamino-6-(5-phospho-D-ribosylamino)pyrimidin-4(3H)-one + H2O <=> 5-Amino-6-(5'-phosphoribosylamino)uracil + Ammonia (R03459, EC 3.5.4.26). Catalysed by diaminohydroxyphosphoribosylaminopyrimidine deaminase / 5-amino-6-(5-phosphoribosylamino)uracil reductase: ribD (E5675_20470).
3) 5-Amino-6-(5'-phosphoribosylamino)uracil <=> 5-Amino-6-(5'-phospho-D-ribitylamino)uracil. 5-Amino-6-(5'-phospho-D-ribitylamino)uracil + NADP+ <=> 5-Amino-6-(5'-phosphoribosylamino)uracil + NADPH + H+ (R03458, EC 1.1.1.193). Catalysed by diaminohydroxyphosphoribosylaminopyrimidine deaminase / 5-amino-6-(5-phosphoribosylamino)uracil reductase: ribD.
4) 5-Amino-6-(5'-phospho-D-ribitylamino)uracil <=> 5-Amino-6-(1-D-ribitylamino)uracil. Reaction R07280.
5) New starting compound: D-Ribulose 5-phosphate <=> L-3,4-Dihydroxybutan-2-one 4-phosphate. D-Ribulose 5-phosphate <=> L-3,4-Dihydroxybutan-2-one 4-phosphate + Formate (R07281, EC 4.1.99.12). Catalysed by 3,4-dihydroxy 2-butanone 4-phosphate synthase / GTP cyclohydrolase II: ribB.
6) 5-Amino-6-(1-D-ribitylamino)uracil + L-3,4-Dihydroxybutan-2-one 4-phosphate <=> 6,7-Dimethyl-8-(D-ribityl)lumazine. 5-Amino-6-(1-D-ribitylamino)uracil + L-3,4-Dihydroxybutan-2-one 4-phosphate <=> 6,7-Dimethyl-8-(D-ribityl)lumazine + 2 H2O + Orthophosphate (R04457, EC 2.5.1.78). Catalysed by 6,7-dimethyl-8-ribityllumazine synthase: E5675_20520.
7) 6,7-Dimethyl-8-(D-ribityl)lumazine <=> Riboflavin. 2 6,7-Dimethyl-8-(D-ribityl)lumazine <=> Riboflavin + 5-Amino-6-(1-D-ribitylamino)uracil (R00066, EC 2.5.1.9). Catalysed by riboflavin synthase: E5675_20475.
8) Riboflavin <=> FMN. ATP + Riboflavin <=> ADP + FMN (R00549, EC 2.7.1.26). Catalysed by riboflavin kinase / FMN adenylyltransferase: E5675_19585.
9) FMN <=> FAD. ATP + FMN <=> Diphosphate + FAD (R00161, EC 2.7.7.2). Catalysed by riboflavin kinase / FMN adenylyltransferase: E5675_19585.

Heme biosynthesis, plants and bacteria, glutamate => heme (module M00121, partly present):
1) L-Glutamate <=> L-Glutamyl-tRNA(Glu). tRNA(Glu) + L-Glutamate + ATP <=> L-Glutamyl-tRNA(Glu) + Diphosphate + AMP (R05578, EC 6.1.1.17). Catalysed by glutamyl-tRNA synthetase: E5675_12555, E5675_19680.
2) L-Glutamyl-tRNA(Glu) <=> (S)-4-Amino-5-oxopentanoate. Reaction R04109.
3) (S)-4-Amino-5-oxopentanoate <=> 5-Aminolevulinate. Reaction R02272.
4) 5-Aminolevulinate <=> Porphobilinogen. 2 5-Aminolevulinate <=> Porphobilinogen + 2 H2O (R00036, EC 4.2.1.24). Catalysed by porphobilinogen synthase: hemB (E5675_19320).
5) Porphobilinogen <=> Hydroxymethylbilane. 4 Porphobilinogen + H2O <=> Hydroxymethylbilane + 4 Ammonia (R00084, EC 2.5.1.61). Catalysed by hydroxymethylbilane synthase: hemC (E5675_21105).
6) Hydroxymethylbilane <=> Uroporphyrinogen III. Hydroxymethylbilane <=> Uroporphyrinogen III + H2O (R03165, EC 4.2.1.75). Catalysed by uroporphyrinogen-III synthase: E5675_21110.
7) Uroporphyrinogen III <=> Coproporphyrinogen III. Uroporphyrinogen III <=> Coproporphyrinogen III + 4 CO2 (R03197, EC 4.1.1.37). Catalysed by uroporphyrinogen decarboxylase: E5675_20915.
8) Coproporphyrinogen III <=> Protoporphyrinogen IX. Coproporphyrinogen III + Oxygen <=> Protoporphyrinogen IX + 2 CO2 + 2 H2O (R03220, EC 1.3.3.3). Catalysed by coproporphyrinogen III oxidase: hemF (E5675_12205). Alternatively: Coproporphyrinogen III + 2 S-Adenosyl-L-methionine <=> Protoporphyrinogen IX + 2 CO2 + 2 L-Methionine + 2 5'-Deoxyadenosine (R06895, EC 1.3.98.3). Catalysed by oxygen-independent coproporphyrinogen III oxidase: hemN (E5675_15205).
9) Protoporphyrinogen IX => Protoporphyrin. Reaction R03222 or R09489 or R12605.
10) Protoporphyrin <=> Heme. Protoporphyrin + Fe2+ <=> Heme + 2 H+ (R00310, EC 4.98.1.1). Catalysed by protoporphyrin/coproporphyrin ferrochelatase: E5675_00125, E5675_02695.

C5 isoprenoid biosynthesis, non-mevalonate pathway (module M00096, partly present):
1) D-Glyceraldehyde 3-phosphate + Pyruvate <=> 1-Deoxy-D-xylulose 5-phosphate. Pyruvate + D-Glyceraldehyde 3-phosphate <=> 1-Deoxy-D-xylulose 5-phosphate + CO2 (R05636, EC 2.2.1.7). Catalysed by 1-deoxy-D-xylulose-5-phosphate synthase: E5675_19555.
2) 1-Deoxy-D-xylulose 5-phosphate <=> 2-C-Methyl-D-erythritol 4-phosphate. 2-C-Methyl-D-erythritol 4-phosphate + NADP+ <=> 1-Deoxy-D-xylulose 5-phosphate + NADPH + H+ (R05688, EC 1.1.1.267). Catalysed by 1-deoxy-D-xylulose-5-phosphate reductoisomerase: E5675_06240.
3) 2-C-Methyl-D-erythritol 4-phosphate <=> 4-(Cytidine 5'-diphospho)-2-C-methyl-D-erythritol. 2-C-Methyl-D-erythritol 4-phosphate + CTP <=> 4-(Cytidine 5'-diphospho)-2-C-methyl-D-erythritol + Diphosphate (R05633, EC 2.7.7.60). Catalysed by 2-C-methyl-D-erythritol 4-phosphate cytidylyltransferase / 2-C-methyl-D-erythritol 2,4-cyclodiphosphate synthase: E5675_10610.
4) 4-(Cytidine 5'-diphospho)-2-C-methyl-D-erythritol <=> 2-Phospho-4-(cytidine 5'-diphospho)-2-C-methyl-D-erythritol. 4-(Cytidine 5'-diphospho)-2-C-methyl-D-erythritol + ATP <=> 2-Phospho-4-(cytidine 5'-diphospho)-2-C-methyl-D-erythritol + ADP (R05634, EC 2.7.1.148). Catalysed by 4-diphosphocytidyl-2-C-methyl-D-erythritol kinase: E5675_11200.
5) 2-Phospho-4-(cytidine 5'-diphospho)-2-C-methyl-D-erythritol <=> 2-C-Methyl-D-erythritol 2,4-cyclodiphosphate. 2-Phospho-4-(cytidine 5'-diphospho)-2-C-methyl-D-erythritol <=> 2-C-Methyl-D-erythritol 2,4-cyclodiphosphate + CMP (R05637, EC 4.6.1.12). Catalysed by 2-C-methyl-D-erythritol 4-phosphate cytidylyltransferase / 2-C-methyl-D-erythritol 2,4-cyclodiphosphate synthase: E5675_10610.
6) 2-C-Methyl-D-erythritol 2,4-cyclodiphosphate <=> 1-Hydroxy-2-methyl-2-butenyl 4-diphosphate. 2-C-Methyl-D-erythritol 2,4-cyclodiphosphate + 2 Reduced ferredoxin <=> 1-Hydroxy-2-methyl-2-butenyl 4-diphosphate + H2O + 2 Oxidized ferredoxin (R08689, EC 1.17.7.1). Catalysed by (E)-4-hydroxy-3-methylbut-2-enyl-diphosphate synthase: ispG (E5675_04025). Alternatively: 1-Hydroxy-2-methyl-2-butenyl 4-diphosphate + H2O + Oxidized flavodoxin <=> 2-C-Methyl-D-erythritol 2,4-cyclodiphosphate + Reduced flavodoxin (R10859, EC 1.17.7.3). Catalysed by (E)-4-hydroxy-3-methylbut-2-enyl-diphosphate synthase: ispG.
7) 1-Hydroxy-2-methyl-2-butenyl 4-diphosphate <=> Isopentenyl diphosphate. 1-Hydroxy-2-methyl-2-butenyl 4-diphosphate + 2 Reduced ferredoxin + 2 H+ <=> Isopentenyl diphosphate + 2 Oxidized ferredoxin + H2O (R05884, EC 1.17.7.4). Catalysed by 4-hydroxy-3-methylbut-2-en-1-yl diphosphate reductase: ispH (E5675_11475).
8) Isopentenyl diphosphate <=> Dimethylallyl diphosphate. Reaction R01123.

Lysine biosynthesis, DAP aminotransferase pathway, aspartate => lysine (module M00527, partly present):
1) L-Aspartate <=> 4-Phospho-L-aspartate. Reaction R00480 (E5675_00340, E5675_05295), as in step 1 of module M00018.
2) 4-Phospho-L-aspartate <=> L-Aspartate 4-semialdehyde. Reaction R02291 (E5675_02805), as in step 2 of module M00018.
3) L-Aspartate 4-semialdehyde <=> (2S,4S)-4-Hydroxy-2,3,4,5-tetrahydrodipicolinate. L-Aspartate 4-semialdehyde + Pyruvate <=> (2S,4S)-4-Hydroxy-2,3,4,5-tetrahydrodipicolinate + H2O (R10147, EC 4.3.3.7). Catalysed by 4-hydroxy-tetrahydrodipicolinate synthase: E5675_07160, E5675_15085.
4) (2S,4S)-4-Hydroxy-2,3,4,5-tetrahydrodipicolinate <=> 2,3,4,5-Tetrahydrodipicolinate. 2,3,4,5-Tetrahydrodipicolinate + NAD+ + H2O <=> (2S,4S)-4-Hydroxy-2,3,4,5-tetrahydrodipicolinate + NADH + H+ (R04198, EC 1.17.1.8). Catalysed by 4-hydroxy-tetrahydrodipicolinate reductase: E5675_02215. Alternatively: 2,3,4,5-Tetrahydrodipicolinate + NADP+ + H2O <=> (2S,4S)-4-Hydroxy-2,3,4,5-tetrahydrodipicolinate + NADPH + H+ (R04199, EC 1.17.1.8). Catalysed by 4-hydroxy-tetrahydrodipicolinate reductase: E5675_02215.
5) 2,3,4,5-Tetrahydrodipicolinate <=> LL-2,6-Diaminoheptanedioate. Reaction R07613.
6) LL-2,6-Diaminoheptanedioate <=> meso-2,6-Diaminoheptanedioate (R02735, EC 5.1.1.7). Catalysed by diaminopimelate epimerase: E5675_02750.
7) meso-2,6-Diaminoheptanedioate <=> L-Lysine. meso-2,6-Diaminoheptanedioate <=> L-Lysine + CO2 (R00451, EC 4.1.1.20). Catalysed by diaminopimelate decarboxylase: lysA (E5675_03790), E5675_06410.

Siroheme biosynthesis, glutamyl-tRNA => siroheme (module M00846, partly present):
1) L-Glutamyl-tRNA(Glu) <=> (S)-4-Amino-5-oxopentanoate. Reaction R04109.
2) (S)-4-Amino-5-oxopentanoate <=> 5-Aminolevulinate. Reaction R02272.
3) 5-Aminolevulinate <=> Porphobilinogen. Reaction R00036 (hemB), as in step 4 of module M00121.
4) Porphobilinogen <=> Hydroxymethylbilane. Reaction R00084 (hemC), as in step 5 of module M00121.
5) Hydroxymethylbilane <=> Uroporphyrinogen III. Reaction R03165 (E5675_21110), as in step 6 of module M00121.
6) Uroporphyrinogen III <=> Precorrin 2. 2 S-Adenosyl-L-methionine + Uroporphyrinogen III <=> 2 S-Adenosyl-L-homocysteine + Precorrin 2 (R03194, EC 2.1.1.107). Catalysed by uroporphyrin-III C-methyltransferase / precorrin-2 dehydrogenase / sirohydrochlorin ferrochelatase: E5675_03795; uroporphyrin-III C-methyltransferase: cobA (E5675_09220), E5675_13435, cobA (E5675_21340).
7) Precorrin 2 <=> Sirohydrochlorin. Precorrin 2 + NAD+ <=> Sirohydrochlorin + NADH + H+ (R03947, EC 1.3.1.76). Catalysed by uroporphyrin-III C-methyltransferase / precorrin-2 dehydrogenase / sirohydrochlorin ferrochelatase: E5675_03795.
8) Sirohydrochlorin <=> Siroheme. Siroheme + 2 H+ <=> Fe2+ + Sirohydrochlorin (R02864, EC 4.99.1.4). Catalysed by uroporphyrin-III C-methyltransferase / precorrin-2 dehydrogenase / sirohydrochlorin ferrochelatase: E5675_03795.

Ubiquinone biosynthesis, prokaryotes, chorismate (+ polyprenyl-PP) => ubiquinol (module M00117, partly present):
1) Chorismate <=> 4-Hydroxybenzoate. Reaction R01302.
2) 4-Hydroxybenzoate + all-trans-Polyprenyl diphosphate <=> 4-Hydroxy-3-polyprenylbenzoate. all-trans-Polyprenyl diphosphate + 4-Hydroxybenzoate <=> 4-Hydroxy-3-polyprenylbenzoate + Diphosphate (R05000, EC 2.5.1.39). Catalysed by 4-hydroxybenzoate polyprenyltransferase: E5675_19190.
